Vitamin B6 metabolism in Syntrophobacter fumaroxidans MPOB
Subsystem of KBase model GCF_000014965.1, a genome-scale metabolic model of Syntrophobacter fumaroxidans MPOB. It holds 6 reactions and 6 genes.
The model file names no subsystems; reactions are grouped by the subsystem or pathway that their identifiers have in BiGG, VMH, KEGG or MetaCyc, so a group may be only a fragment of its pathway.

1. pyridoxine 5'-phosphate synthase (rxn04070_c0), EC 2.6.99.2
   1-deoxy-D-xylulose5-phosphate + 3-Amino-2-oxopropyl phosphate → 2 H2O + Phosphate + H+ + Pyridoxine phosphate  (cytosol)
   Genes: SFUM_RS11205

2. D-erythrose 4-phosphate:NAD+ oxidoreductase (rxn01331_c0), EC 1.2.1.72
   H2O + NAD + D-Erythrose4-phosphate → NADH + 2 H+ + 4-Phosphoerythronate  (cytosol)
   Genes: SFUM_RS10670 and SFUM_RS07610

3. NAD-dependent threonine 4-phosphate dehydrogenase (rxn03951_c0), EC 1.1.1.262
   NAD + 4-(Phosphonooxy)-threonine ⇌ NADH + H+ + 2-Amino-3-oxo-4-phosphonooxybutyrate  (cytosol)
   Genes: SFUM_RS08275

4. O-Phospho-4-hydroxy-L-threonine phospho-lyase (adding water) (rxn03446_c0), EC 4.2.3.1
   H2O + 4-(Phosphonooxy)-threonine → Phosphate + 4-Hydroxy-L-threonine  (cytosol)
   Genes: SFUM_RS09970

5. O-Phospho-4-hydroxy-L-threonine:2-oxoglutarate aminotransferase (rxn03445_c0), EC 2.6.1.52
   2-Oxoglutarate + 4-(Phosphonooxy)-threonine ⇌ L-Glutamate + 2-Oxo-3-hydroxy-4-phosphobutanoate  (cytosol)
   Genes: SFUM_RS10785

6. Pyridoxal 5-phosphate synthase (rxn05144_c0)
   L-Glutamine + Glyceraldehyde3-phosphate + D-Ribulose5-phosphate → 3 H2O + Phosphate + Pyridoxal phosphate + L-Glutamate + H+  (cytosol)

Genes: SFUM_RS11205, SFUM_RS10670, SFUM_RS07610, SFUM_RS08275, SFUM_RS09970, SFUM_RS10785